Drug metabolism - other enzymes in Cupriavidus gilardii
Subsystem of 82541.19 (emmamglass/ProbioticsAndWomensHealth), a genome-scale metabolic model of Cupriavidus gilardii. It holds 9 reactions and 10 genes.
The model file names no subsystems; reactions are grouped by the subsystem or pathway that their identifiers have in BiGG, VMH, KEGG or MetaCyc, so a group may be only a fragment of its pathway.
The model names genes by KEGG entries, such as cgd:CR3_3020. These are probably homologs, not this organism's own genes.

1. 5,6-dihydro-5-fluorouracil amidohydrolase, EC 3.5.2.2
   5-Fluorodihydrouracil + H2O <=> 2-Fluoro-3-ureidopropionic acid + H+  (cytosol)
   Genes: cgd:CR3_3020

2. 5'-deoxy-5-fluorocytidine aminohydrolase, EC 3.5.4.5
   5'-Deoxy-5-fluorocytidine + H2O + H+ <=> Doxifluridine + NH3  (cytosol)
   Genes: dau:Daud_2046

3. 6-Methylthiopurine 5'-Monophosphate Ribonucleotide:Diphosphate Phospho-D-Ribosyltransferase, EC 2.4.2.8
   6-Methylmercaptopurine + PRPP <=> 6-Methylthioinosine-5'-monophosphate + PPi + H+  (cytosol)
   Genes: cgd:CR3_2377

4. 6-Thioinosine 5'-Monophosphate:Diphosphate Phospho-D-Ribosyltransferase, EC 2.4.2.8
   Mercaptopurine + PRPP <=> 6-Thioinosine 5'-monophosphate + PPi + H+  (cytosol)
   Genes: cgd:CR3_2377

5. 6-thioinosine 5'-monophosphate:NAD+ oxidoreductase, EC 1.1.1.205
   6-Thioinosine 5'-monophosphate + H2O + NAD <=> 6-Thioxanthine 5'-monophosphate + NADH + H+  (cytosol)
   Genes: tgy:X802_06570 or ccup:BKK81_09860 or tgg:A3K92_06745 or tfr:BR63_04655

6. 6-Thioxanthine 5'-Monophosphate:L-Glutamine Amido-Ligase (Amp-Forming), EC 6.3.5.2
   H2O + ATP + L-Glutamine + 6-Thioxanthine 5'-monophosphate <=> 6-Thioguanosine monophosphate + PPi + AMP + L-Glutamate + 3 H+  (cytosol)
   Genes: cgd:CR3_1182 or cgd:CR3_4391

7. 6-Thioguanosine Monophosphate:Diphosphate Phospho-D-Ribosyltransferase, EC 2.4.2.8
   Thioguanine + PRPP <=> PPi + H+ + 6-Thioguanosine monophosphate  (cytosol)
   Genes: cgd:CR3_2377

8. acetyl-CoA:acetylhydrazine N-acetyltransferase, EC 2.3.1.5
   Acetylhydrazine + Acetyl-CoA => Diacetylhydrazine + CoA  (cytosol)
   Genes: mthd:A3224_07940

9. acetyl-CoA: isoniazid N-acetyltransferase, EC 2.3.1.5
   Isoniazid + Acetyl-CoA => N-Acetylisoniazid + CoA  (cytosol)
   Genes: mthd:A3224_07940

Genes: cgd:CR3_3020, tgy:X802_06570, ccup:BKK81_09860, tgg:A3K92_06745, tfr:BR63_04655, cgd:CR3_1182, cgd:CR3_4391, dau:Daud_2046, cgd:CR3_2377, mthd:A3224_07940